SRR9220435.asm1 (Gibbons-Lab/2021_microbiome_course_data): Transport, ABC system
Organism: an organism or community that the file does not name
5 reactions and 11 genes.
The model file names no subsystems; reactions are grouped by the subsystem or pathway that their identifiers have in BiGG, VMH, KEGG or MetaCyc, so a group may be only a fragment of its pathway.

1. GABA transport via ABC system  periplasm
   4-Aminobutanoate [periplasm] + ATP [cytosol] + H2O [cytosol] → 4-Aminobutanoate [cytosol] + ADP [cytosol] + H+ [cytosol] + Phosphate [cytosol]
   Genes: k141_154_160

2. L Alaninylglutamate  LalaLglu  transport via ABC system  periplasm
   L-alanine-L-glutamate [periplasm] + ATP [cytosol] + H2O [cytosol] → L-alanine-L-glutamate [cytosol] + ADP [cytosol] + H+ [cytosol] + Phosphate [cytosol]
   Genes: (k141_106_120 and k141_106_88 and k141_154_275 and k141_25_14) or (k141_106_120 and k141_106_88 and k141_106_91 and k141_154_275 and k141_25_14) or (k141_106_120 and k141_106_88 and k141_154_275 and k141_25_14 and k141_82_43)

3. Phenylacetaldehyde transport via ABC system  periplasm
   ATP [cytosol] + H2O [cytosol] + Phenylacetaldehyde [periplasm] → ADP [cytosol] + H+ [cytosol] + Phenylacetaldehyde [cytosol] + Phosphate [cytosol]
   Genes: k141_59_14

4. Phenyl ethylamine transport via ABC system  periplasm
   ATP [cytosol] + H2O [cytosol] + Phenethylamine [periplasm] → ADP [cytosol] + H+ [cytosol] + Phenethylamine [cytosol] + Phosphate [cytosol]
   Genes: k141_59_14

5. Urea transport via ABC system (periplasm)
   ATP [cytosol] + H2O [cytosol] + Urea [periplasm] → ADP [cytosol] + H+ [cytosol] + Phosphate [cytosol] + Urea [cytosol]
   Genes: k141_153_18 and k141_153_20 and k141_153_21
   Rhea 32803, 32804; MetaNetX MNXR105155